GCF_009696405.1 (pascalaldo/bigg_models_data): Glycine, serine and threonine metabolism
Organism: an organism or community that the file does not name
3 reactions and 2 genes.
The model file names no subsystems; reactions are grouped by the subsystem or pathway that their identifiers have in BiGG, VMH, KEGG or MetaCyc, so a group may be only a fragment of its pathway.

1. SERDA
   L-Serine => 2-aminoprop-2-enoate + H2O + H+  (cytosol)
   Genes: CLOINNGCF_009696405_08475

2. APDH
   2-aminoprop-2-enoate + H2O + H+ => Ammonium + Pyruvate  (cytosol)

3. Serine racemase (SERR), EC 5.1.1.10, 5.1.1.18
   L-Serine <=> D-Serine  (cytosol)
   Genes: CLOINNGCF_009696405_11600

Genes: CLOINNGCF_009696405_08475, CLOINNGCF_009696405_11600